One subsystem of 1403335.5 (emmamglass/PATHGENN), a genome-scale metabolic model of Porphyromonas gingivalis 381: 14 reactions and 16 genes.
The model file names no subsystems; reactions are grouped by the subsystem or pathway that their identifiers have in BiGG, VMH, KEGG or MetaCyc, so a group may be only a fragment of its pathway.
Gene identifiers with a prefix, such as pgn:PGN_0376, appear to be sequence matches in KEGG and can belong to other species.

1. 2-Dehydro-3-deoxy-D-octonate-8-phosphate, EC 2.5.1.55, 4.1.2.16
   H2O + Phosphoenolpyruvate + D-Arabinose5-phosphate -> Phosphate + 3-Deoxy-D-manno-octulosonate8-phosphate  (cytosol)
   Genes: pgn:PGN_0376

2. 3-Deoxy-Manno-Octulosonate-8-Phosphatase, EC 3.1.3.45
   H2O + 3-Deoxy-D-manno-octulosonate8-phosphate -> KDO + Phosphate  (cytosol)
   Genes: pgn:PGN_0696

3. CTP:3-deoxy-D-manno-octulosonate cytidylyltransferase, EC 2.7.7.38
   CTP + KDO -> CMP-KDO + PPi + H+  (cytosol)
   Genes: pgn:PGN_1750 or lyj:FKV23_08795

4. Cmp-3-Deoxy-D-Manno-Oct-2-Ulosonate:(Kdo)-Lipid Iva 3-Deoxy-D-Manno-Oct-2-Ulosonate Transferase, EC 2.4.99.13
   CMP-KDO + KDO-lipid IV(A) <-> kdo2-lipid iva + CMP + H+  (cytosol)
   Genes: hor:Hore_18890 or pgn:PGN_0544

5. LAUROYLACYLTRAN-RXN, EC 2.3.1.-, 2.3.1.241
   kdo2-lipid iva + Dodecanoyl-ACP <-> Lauroyl-KDO2-lipid IV(A) + ACP  (cytosol)
   Genes: pgi:PG_2222

6. Endotoxin Synthesis (myristoyl transferase), EC 2.3.1.-
   kdo2-lipid a + ACP <-> Lauroyl-KDO2-lipid IV(A) + Myristoyl-ACP  (cytosol)
   Genes: btrh:F543_17070

7. (3R)-3-Hydroxymyristoyl-[Acyl-Carrier Protein]:Udp-3-O-[(3R)-3-Hydroxymyristoyl]-Alpha-D-Glucosamine N-Acetyltransferase, EC 2.3.1.191
   UDP-2,3-bis(3-hydroxytetradecanoyl)glucosamine + ACP <-> UDP-3-O-(beta-hydroxymyristoyl)-D-glucosamine + HMA  (cytosol)
   Genes: pgn:PGN_2020

8. LpxC deacetylase, EC 3.5.1.108
   UDP-3-O-(beta-hydroxymyristoyl)-N-acetylglucosamine + H2O <-> Acetate + UDP-3-O-(beta-hydroxymyristoyl)-D-glucosamine  (cytosol)
   Genes: pgi:PG_0071

9. (R)-3-Hydroxytetradecanoly-[Acyl-Carrier-Protein]:Udp-N-Acetyl-Glucosamine 3-O-(3-Hydroxytetradecanoyl)Transferase, EC 2.3.1.129
   UDP-N-acetylglucosamine + H+ + HMA <-> UDP-3-O-(beta-hydroxymyristoyl)-N-acetylglucosamine + ACP  (cytosol)
   Genes: pgi:PG_0070

10. Cmp-3-Deoxy-D-Manno-Oct-2-Ulosonate:Lipid Iva 3-Deoxy-D-Manno-Oct-2-Ulosonate Transferase, EC 2.4.99.12
   Lipid IV(A) + CMP-KDO <-> KDO-lipid IV(A) + CMP + H+  (cytosol)
   Genes: hor:Hore_18890 or pgn:PGN_0544

11. Atp:(Kdo)-Lipid Iva 3-Deoxy-Alpha-D-Manno-Oct-2-Ulopyranose 4-Phosphotransferase, EC 2.7.1.166
   ATP + KDO-lipid IV(A) <-> 4-O-Phospho-alpha-Kdo-(2->6)-lipid IVA + ADP + H+  (cytosol)
   Genes: pace:A6070_05095

12. Udp-2,3-Diacylglucosamine Pyrophosphatase, EC 3.6.1.54
   UDP-2,3-bis(3-hydroxytetradecanoyl)glucosamine + H2O -> Lipid X + 2 H+ + UMP  (cytosol)
   Genes: pgn:PGN_1718

13. Udp-2,3-Bis(3-Hydroxytetradecanoyl)Glucosamine:2,3-Bis-(3-Hydroxytetradecanoyl)-Alpha-D-Glucosaminyl-1-Phosphate 2,3-Bis(3-Hydroxytetradecanoyl)-Glucosaminyltransferase, EC 2.4.1.182
   UDP-2,3-bis(3-hydroxytetradecanoyl)glucosamine + Lipid X <-> Lipid A disaccharide + UDP  (cytosol)
   Genes: bacc:BRDCF_p905 or pgn:PGN_0206

14. Lipid-A 4'-Kinase, EC 2.7.1.130
   ATP + Lipid A disaccharide <-> ADP + H+ + Lipid IV(A)  (cytosol)
   Genes: pgn:PGN_0679

Genes: pgn:PGN_0376, pgi:PG_2222, hor:Hore_18890, pgn:PGN_0544, pgn:PGN_1718, bacc:BRDCF_p905, pgn:PGN_0206, pgn:PGN_0696, btrh:F543_17070, pgn:PGN_1750, lyj:FKV23_08795, pgn:PGN_2020, pgi:PG_0071, pgn:PGN_0679, pgi:PG_0070, pace:A6070_05095

Subsystem: Lipopolysaccharide biosynthesis